sucrose degradation III (sucrose invertase) in [Ruminococcus] lactaris ATCC 29176
Subsystem of Generated by homology with MetaCyc database (JunGeng/Microbiota-D3), a genome-scale metabolic model of [Ruminococcus] lactaris ATCC 29176. It holds 3 reactions and 4 genes.

- ATP + D-Glucose → ADP + D-glucose-6-phosphate + H+ in the system. glucokinase;alpha-D-glucopyranose 6-kinase;ATP:D-glucose 6-phosphotransferase;hexokinase (EC 2.7.1.1, 2.7.1.2), encoded by NQ541_RS08205. Rhea 17825; KEGG R01786, R00299.
- D-glucose-6-phosphate ⇌ beta-D-fructofuranose 6-phosphate in the system. phosphohexose isomerase;phosphoglucose isomerase;glucose-6-phosphate isomerase;Glucose-6-phosphate isomerase;glucose 6-phosphate isomerase (EC 5.3.1.9), encoded by NQ541_RS00355. Rhea 11819; KEGG R00771.
- ATP + beta-D-fructofuranose → ADP + beta-D-fructofuranose 6-phosphate + H+ in the system. fructokinase;ATP:D-fructose 6-phosphotransferase;manno(fructo)kinase (EC 2.7.1.4), encoded by WP_005608424.1 or NQ541_RS00585. Rhea 16126; KEGG R00760.

Genes: NQ541_RS08205, WP_005608424.1, NQ541_RS00585, NQ541_RS00355